A KEGG organism pathway
Organism: Mucilaginibacter empetricola (Prokaryotes > Bacteria > Bacteroidota > Mucilaginibacter)
Genes are placed on KEGG's reference pathway by orthology. The organism may not use every step.
Only part of this genome's gene assignments is listed here.

Reactions:
  Pyruvate <=> (S)-2-Acetolactate. (S)-2-Acetolactate + CO2 <=> 2 Pyruvate (R00226, EC 2.2.1.6). Catalysed by acetolactate synthase I/III small subunit: ilvN (HDF24_01415).
  2-Oxobutanoate <=> (S)-2-Aceto-2-hydroxybutanoate. Pyruvate + 2-Oxobutanoate <=> (S)-2-Aceto-2-hydroxybutanoate + CO2 (R08648, EC 2.2.1.6). Catalysed by acetolactate synthase I/III small subunit: ilvN.
  Uroporphyrinogen III <=> Coproporphyrinogen III. Uroporphyrinogen III <=> Coproporphyrinogen III + 4 CO2 (R03197, EC 4.1.1.37). Catalysed by uroporphyrinogen decarboxylase: hemE (HDF24_01235).
  Glycine <=> Ammonia. Glycine + Tetrahydrofolate + NAD+ <=> 5,10-Methylenetetrahydrofolate + Ammonia + CO2 + NADH + H+ (R01221, EC 1.4.1.27). Catalysed by dihydrolipoyl dehydrogenase: lpdA (HDF24_08265), lpdA (HDF24_20535); glycine cleavage system T protein (aminomethyltransferase): gcvT (HDF24_22455).
  L-Methionine <=> S-Adenosyl-L-methionine. Orthophosphate + Diphosphate + S-Adenosyl-L-methionine <=> ATP + L-Methionine + H2O (R00177, EC 2.5.1.6). Catalysed by S-adenosylmethionine synthetase: metK (HDF24_09300).
  L-Glutamine <=> Carbamoyl phosphate. 2 ATP + L-Glutamine + HCO3- + H2O <=> 2 ADP + Orthophosphate + L-Glutamate + Carbamoyl phosphate (R00575, EC 6.3.5.5). Catalysed by carbamoyl-phosphate synthase large subunit: carB (HDF24_00110); carbamoyl-phosphate synthase small subunit: carA (HDF24_10600).
  L-Citrulline <=> N-(L-Arginino)succinate. ATP + L-Citrulline + L-Aspartate <=> AMP + Diphosphate + N-(L-Arginino)succinate (R01954, EC 6.3.4.5). Catalysed by argininosuccinate synthase: argG (HDF24_14980).
  alpha-Isopropylmalate <=> 2-Isopropylmaleate. alpha-Isopropylmalate <=> 2-Isopropylmaleate + H2O (R03968, EC 4.2.1.33). Catalysed by 3-isopropylmalate/(R)-2-methylmalate dehydratase small subunit: leuD (HDF24_01455).
  (2R,3S)-3-Isopropylmalate <=> 2-Isopropylmaleate. (2R,3S)-3-Isopropylmalate <=> 2-Isopropylmaleate + H2O (R04001, EC 4.2.1.33). Catalysed by 3-isopropylmalate/(R)-2-methylmalate dehydratase small subunit: leuD.
  Acetyl-CoA <=> Malonyl-CoA. ATP + Acetyl-CoA + HCO3- <=> ADP + Orthophosphate + Malonyl-CoA (R00742, EC 6.4.1.2). Catalysed by acetyl-CoA carboxylase, biotin carboxylase subunit: accC (HDF24_07665); acetyl-CoA carboxylase carboxyl transferase subunit beta: accD (HDF24_12485).
  Acetate <=> Acetyl-CoA. ATP + Acetate + CoA <=> AMP + Diphosphate + Acetyl-CoA (R00235, EC 6.2.1.1). Catalysed by acetyl-CoA synthetase: acs (HDF24_05755).
  cis-beta-D-Glucosyl-2-hydroxycinnamate <=> cis-2-Hydroxycinnamate. cis-beta-D-Glucosyl-2-hydroxycinnamate + H2O <=> cis-2-Hydroxycinnamate + D-Glucose (R04998, EC 3.2.1.21). Catalysed by beta-glucosidase: HDF24_15740.
  Pyruvate <=> Acetyl-CoA. Pyruvate + CoA + NAD+ <=> Acetyl-CoA + CO2 + NADH + H+ (R00209, EC 1.2.1.104). Catalysed by dihydrolipoyl dehydrogenase: lpdA.
  2-Oxoglutarate <=> Succinyl-CoA. 2-Oxoglutarate + CoA + NAD+ <=> Succinyl-CoA + CO2 + NADH + H+ (R08549, EC 1.2.1.105). Catalysed by dihydrolipoyl dehydrogenase: lpdA.
  Uroporphyrinogen I <=> Coproporphyrinogen I. Uroporphyrinogen I <=> Coproporphyrinogen I + 4 CO2 (R04972, EC 4.1.1.37). Catalysed by uroporphyrinogen decarboxylase: hemE.
  L-Serine <=> Pyruvate. L-Serine <=> Pyruvate + Ammonia (R00220, EC 4.3.1.19). Catalysed by threonine dehydratase: ilvA (HDF24_01465).
  Ammonia <=> L-Glutamine. L-Glutamine + H2O <=> L-Glutamate + Ammonia (R00256, EC 6.3.5.5). Catalysed by carbamoyl-phosphate synthase large subunit: carB; carbamoyl-phosphate synthase small subunit: carA.
  2-Oxoadipate <=> Glutaryl-CoA. 2-Oxoadipate + CoA + NAD+ <=> Glutaryl-CoA + CO2 + NADH + H+ (R01933, EC 1.2.1.-). Catalysed by dihydrolipoyl dehydrogenase: lpdA.
  (S)-Malate <=> Fumarate. (S)-Malate <=> Fumarate + H2O (R01082, EC 4.2.1.2). Catalysed by fumarate hydratase, class II: fumC (HDF24_07280).
  Succinate <=> Succinyl-CoA. ATP + Succinate + CoA <=> ADP + Orthophosphate + Succinyl-CoA (R00405, EC 6.2.1.5). Catalysed by succinyl-CoA synthetase alpha subunit: sucD (HDF24_10490); succinyl-CoA synthetase beta subunit: sucC (HDF24_20715).
  L-Threonine <=> 2-Oxobutanoate. L-Threonine <=> 2-Oxobutanoate + Ammonia (R00996, EC 4.3.1.19). Catalysed by threonine dehydratase: ilvA.
  Sulfate <=> Adenylyl sulfate. ATP + Sulfate <=> Diphosphate + Adenylyl sulfate (R00529, EC 2.7.7.4). Catalysed by sulfate adenylyltransferase subunit 2: cysD (HDF24_16130).
  Prunasin <=> Mandelonitrile. Prunasin + H2O <=> Mandelonitrile + D-Glucose (R02558, EC 3.2.1.21). Catalysed by beta-glucosidase: HDF24_15740.
  Prunasin <=> Amygdalin. Prunasin + D-Glucose <=> Amygdalin + H2O (R02985, EC 3.2.1.21). Catalysed by beta-glucosidase: HDF24_15740.
  Enzyme N6-(dihydrolipoyl)lysine + NAD+ <=> Enzyme N6-(lipoyl)lysine + NADH + H+ (R07618, EC 1.8.1.4). Catalysed by dihydrolipoyl dehydrogenase: lpdA.

This pathway is Biosynthesis of secondary metabolites - Mucilaginibacter empetricola.
KEGG pathway memp01110
Class: Pathway map
